# Sulfur metabolism - Streptomyces sp. SAT1
KEGG pathway strt00920
Organism: Streptomyces sp. SAT1 (Prokaryotes > Bacteria > Actinomycetota > Streptomyces)
Projected from a reference pathway through KEGG orthologs, so not all of it need apply to this organism.
Class: Metabolism > Energy metabolism

Sulfur is an essential element for life and the metabolism of organic sulfur compounds plays an important role in the global sulfur cycle. Sulfur occurs in various oxidation states ranging from +6 in sulfate to -2 in sulfide (H2S). Sulfate reduction can occur in both an energy consuming assimilatory pathway and an energy producing dissimilatory pathway. The assimilatory pathway, which is found in a wide range of organisms, produces reduced sulfur compounds for the biosynthesis of S-containing amino acids and does not lead to direct excretion of sulfide. In the dissimilatory pathway, which is restricted to obligatory anaerobic bacterial and archaeal lineages, sulfate (or sulfur) is the terminal electron acceptor of the respiratory chain producing large quantities of inorganic sulfide. Both pathways start from the activation of sulfate by reaction with ATP to form adenylyl sulfate (APS). In the assimilatory pathway APS is converted to 3'-phosphoadenylyl sulfate (PAPS) and then reduced to sulfite, and sulfite is further reduced to sulfide by the assimilatory sulfite reductase. In the dissimilatory pathway APS is directly reduced to sulfite, and sulfite is further reduced to sulfide by the dissimilatory sulfite reductase. The capacity for oxidation of sulfur is quite widespread among bacteria and archaea, comprising phototrophs and chemolithoautotrophs. The SOX (sulfur-oxidation) system is a well-known sulfur oxidation pathway and is found in both photosynthetic and non-photosynthetic sulfur-oxidizing bacteria. Green sulfur bacteria and purple sulfur bacteria carry out anoxygenic photosynthesis with reduced sulfur compounds such as sulfide and elemental sulfur, as well as thiosulfate (in some species with the SOX system), as the electron donor for photoautotrophic growth. In some chemolithoautotrophic sulfur oxidizers (such as Thiobacillus denitrificans), it has been suggested that dissimilatory sulfur reduction enzymes operate in the reverse direction, forming a sulfur oxidation pathway from sulfite to APS and then to sulfate.

[Assimilatory sulfate reduction, sulfate => H2S (module M00176, complete in this genome)]
1) Sulfate <=> Adenylyl sulfate. ATP + Sulfate <=> Diphosphate + Adenylyl sulfate (R00529, EC 2.7.7.4). Catalysed by sulfate adenylyltransferase subunit 1: A8713_25420, A8713_31125; sulfate adenylyltransferase subunit 2: A8713_25425, A8713_31120.
2) Adenylyl sulfate => 3'-Phosphoadenylyl sulfate. ATP + Adenylyl sulfate <=> ADP + 3'-Phosphoadenylyl sulfate (R00509, EC 2.7.1.25). Catalysed by adenylylsulfate kinase: A8713_25430, A8713_31115.
3) 3'-Phosphoadenylyl sulfate => Sulfite. Thioredoxin + 3'-Phosphoadenylyl sulfate <=> Thioredoxin disulfide + Sulfite + Adenosine 3',5'-bisphosphate (R02021, EC 1.8.4.8). Catalysed by phosphoadenosine phosphosulfate reductase: A8713_25435.
4) Sulfite <=> Hydrogen sulfide. Hydrogen sulfide + 6 Oxidized ferredoxin + 3 H2O <=> Sulfite + 6 Reduced ferredoxin + 6 H+ (R00859, EC 1.8.7.1). Catalysed by sulfite reductase (ferredoxin): A8713_25445.

[Further reactions]
* O-Acetyl-L-serine + Hydrogen sulfide => L-Cysteine. O-Acetyl-L-serine + Hydrogen sulfide <=> L-Cysteine + Acetate (R00897, EC 2.5.1.47). Catalysed by cysteine synthase: A8713_03385.
* Thiosulfate => Tetrathionate. 2 Thiosulfate + Decylubiquinone <=> Tetrathionate + Decylubiquinol (R07177, EC 1.8.5.2). Catalysed by thiosulfate dehydrogenase (quinone) large subunit: A8713_19125.
* O-Succinyl-L-homoserine + Hydrogen sulfide => Succinate + L-Homocysteine. O-Succinyl-L-homoserine + Hydrogen sulfide <=> L-Homocysteine + Succinate (R01288, EC 2.5.1.48). Catalysed by cystathionine gamma-synthase: A8713_19840.
* Thiosulfate => Sulfite. Thiosulfate + Cyanide ion <=> Sulfite + Thiocyanate (R01931, EC 2.8.1.1). Catalysed by thiosulfate/3-mercaptopyruvate sulfurtransferase: A8713_14360, A8713_24320.
* L-Homoserine => O-Succinyl-L-homoserine. Succinyl-CoA + L-Homoserine <=> CoA + O-Succinyl-L-homoserine (R01777, EC 2.3.1.46). Catalysed by homoserine O-acetyltransferase/O-succinyltransferase: A8713_01120.
* Alkanesulfonate => Sulfite. Alkanesulfonate + Reduced FMN + Oxygen <=> Aldehyde + FMN + Sulfite + H2O (R07210, EC 1.14.14.5). Catalysed by FMN reductase: A8713_02645, A8713_17885; alkanesulfonate monooxygenase: A8713_01500, A8713_02640.
* Methanesulfonic acid => Sulfite. Methanesulfonic acid + Reduced FMN + Oxygen <=> FMN + Sulfite + H2O + Formaldehyde (R10206, EC 1.14.14.34, 1.14.14.5). Catalysed by FMN reductase: A8713_02645, A8713_17885; alkanesulfonate monooxygenase: A8713_01500, A8713_02640.

[Other genes on the map]
* A8713_10400: ABC transporter substrate-binding protein [K15553]
* A8713_10405: ABC transporter permease [K15554]
* A8713_10410: sulfonate ABC transporter ATP-binding protein [K15555; EC 7.6.2.14]
* A8713_23940: mannosyltransferase [K15555; EC 7.6.2.14]
* A8713_23945: ABC transporter permease [K15554]
* A8713_23950: nitrate ABC transporter substrate-binding protein [K15553]
* A8713_25405: sulfate ABC transporter permease [K15554]
* A8713_25410: sulfate ABC transporter ATP-binding protein [K15555; EC 7.6.2.14]
* A8713_25415: sulfate ABC transporter substrate-binding protein [K15553]

[Compounds on the reference map, across all species]
Acetate; Succinate; 3'-Phosphoadenylyl sulfate; Adenosine 3',5'-bisphosphate; Sulfate; L-Serine; L-Methionine; Acetaldehyde; Sulfur; Sulfite; L-Cysteine; L-Homocysteine; Propanoate; Adenylyl sulfate; Taurine; L-Homoserine; Hydrogen sulfide; Thiosulfate; Methanethiol; Acrylic acid; Dimethyl sulfide; Propenoyl-CoA; O-Acetyl-L-serine; 3-Hydroxypropanoate; O-Succinyl-L-homoserine; 4-Methylthio-2-oxobutanoic acid; Trithionate; Tetrathionate; S-Methyl-L-methionine; 2-(Methylthio)ethanesulfonate; S,S-Dimethyl-beta-propiothetin; 3-(Methylthio)propanoate; Dimethyl sulfone; Dimethyl sulfoxide; Methanesulfonic acid; Alkanesulfonate; S-Sulfanylglutathione; Polysulfide; 3-(Methylthio)propanoyl-CoA; 3-(Methylthio)acryloyl-CoA; (2R)-2-Hydroxy-4-(methylsulfanyl)butanoate; (2R)-4-(Dimethylsulfaniumyl)-2-hydroxybutanoate; Protein-trisulfide; 3-Aminopropyl(dimethyl)sulfanium; 3-Dimethylsulfoniopropionaldehyde

[Modules complete in this genome]
* Assimilatory sulfate reduction, sulfate => H2S (M00176)

[Related pathways]
* Glycine, serine and threonine metabolism; Cysteine and methionine metabolism; Propanoate metabolism; Methane metabolism; Other carbon fixation pathways
